Glycerolipid metabolism - Pseudoalteromonas sp. KAN5
KEGG pathway pska00561
Organism: Pseudoalteromonas sp. KAN5 (Prokaryotes > Bacteria > other Gammaproteobacteria > Pseudoalteromonas)
The steps and any description are KEGG's general ones. This genome's genes are matched to them by orthology.
Only part of this genome's gene assignments is listed here.
Class: Metabolism > Lipid metabolism

Reactions:
sn-Glycerol 3-phosphate => 1-Acyl-sn-glycerol 3-phosphate. sn-Glycerol 3-phosphate + Acyl-CoA <=> 1-Acyl-sn-glycerol 3-phosphate + CoA (R00851, EC 2.3.1.15). Catalysed by glycerol-3-phosphate O-acyltransferase: plsB (KAN5_25880).
Acyl phosphate + sn-Glycerol 3-phosphate => 1-Acyl-sn-glycerol 3-phosphate. Acyl phosphate + sn-Glycerol 3-phosphate <=> 1-Acyl-sn-glycerol 3-phosphate + Orthophosphate (R12241, EC 2.3.1.275). Catalysed by acyl phosphate:glycerol-3-phosphate acyltransferase: plsY (KAN5_22820).
1,2-Diacyl-sn-glycerol => Phosphatidate. ATP + 1,2-Diacyl-sn-glycerol <=> ADP + Phosphatidate (R02240, EC 2.7.1.107). Catalysed by diacylglycerol kinase (ATP): dgkA (KAN5_22280), KAN5_31740.
Glycerol <=> D-Glyceraldehyde. Glycerol + NADP+ <=> D-Glyceraldehyde + NADPH + H+ (R01041, EC 1.1.1.2). Catalysed by alcohol dehydrogenase (NADP+): KAN5_09380.
Acyl-[acyl-carrier protein] => Acyl phosphate. Acyl-[acyl-carrier protein] + Orthophosphate <=> Acyl phosphate + Acyl-carrier protein (R12240, EC 2.3.1.274). Catalysed by phosphate acyltransferase: plsX (KAN5_08390).
